One subsystem of 2702.97 (emmamglass/Gardnerella_Pangenome), a genome-scale metabolic model of Gardnerella vaginalis: 3 reactions and 3 genes.
The model file names no subsystems; reactions are grouped by the subsystem or pathway that their identifiers have in BiGG, VMH, KEGG or MetaCyc, so a group may be only a fragment of its pathway.
Identifiers like gvg:HMPREF0421_20576 are KEGG genes, often of other species, which seem to stand in for this genome's matching genes.

1. D-fructose-6-phosphate D-erythrose-4-phosphate-lyase (adding phosphate, acetyl-phosphate-forming), EC 4.1.2.22
   6-O-phosphonato-beta-D-fructofuranose + Phosphate → H2O + Acetylphosphate + D-Erythrose4-phosphate  (cytosol)
   Genes: gvg:HMPREF0421_20576

2. Sedoheptulose 1,7-Bisphosphate D-Glyceraldehyde-3-Phosphate-Lyase, EC 4.1.2.-, 4.1.2.13
   Glycerone-phosphate + D-Erythrose4-phosphate ⇌ Sedoheptulose 1,7-bisphosphate  (cytosol)
   Genes: gvg:HMPREF0421_20056

3. Transketolase, Putative, EC 2.2.1.1
   D-fructose-6-phosphate + Glyceraldehyde3-phosphate ⇌ D-Xylulose5-phosphate + D-Erythrose4-phosphate  (cytosol)
   Genes: gvg:HMPREF0421_20791

Genes: gvg:HMPREF0421_20056, gvg:HMPREF0421_20576, gvg:HMPREF0421_20791

Subsystem: Carbon fixation in photosynthetic organisms